Complex alcohol metabolism in Saccharomyces cerevisiae S288C
Subsystem of The Consensus Genome-Scale Metabolic Model of Yeast (hongzhonglu/digital_cell_course), a genome-scale metabolic model of Saccharomyces cerevisiae S288C. It holds 9 reactions and 9 genes.

1. 3-isopropylmalate 3-methyltransferase (r_0059), EC 2.1.1.145
   (2R,3S)-3-isopropylmalate + S-adenosyl-L-methionine => 3-hydroxy-2-isopropyl-4-methoxy-4-oxobutanoate + S-adenosyl-L-homocysteine  (cytoplasm)
   Genes: TMT1
   Evidence: PMID 15147181

2. 3-methyl-2-oxobutanoate decarboxylase (r_0062), EC 4.1.1.-, 4.1.1.1, 4.1.1.43, 4.1.1.74
   3-methyl-2-oxobutanoate + H+ => CO2 + isobutyraldehyde  (cytoplasm)
   Genes: PDC6 or PDC1 or PDC5
   Evidence: PMID 12902239
   MetaNetX MNXR94922

3. aldehyde dehydrogenase (isobutyl alcohol, NAD) (r_0182), EC 1.1.1.-, 1.1.1.1, 1.1.1.284
   H+ + isobutyraldehyde + NADH => isobutanol + NAD  (cytoplasm)
   Genes: ADH5 or SFA1 or ADH1
   Evidence: PMID 12702265
   MetaNetX MNXR95718

4. 3-methyl-2-oxopentanoate decarboxylase (r_0064), EC 4.1.1.-, 4.1.1.1, 4.1.1.43, 4.1.1.74
   (S)-3-methyl-2-oxopentanoate + H+ => 2-methylbutanal + CO2  (cytoplasm)
   Genes: THI3 or PDC6 or PDC1 or PDC5
   Evidence: PMID 12902239
   KEGG R03894; MetaNetX MNXR94925

5. aldehyde dehydrogenase (2-methylbutanol, NAD) (r_0166), EC 1.1.1.-, 1.1.1.1, 1.1.1.284
   2-methylbutanal + H+ + NADH => 2-methylbutanol + NAD  (cytoplasm)
   Genes: ADH5 or SFA1 or ADH1
   Evidence: PMID 12702265
   MetaNetX MNXR95716

6. aldehyde dehydrogenase (isoamyl alcohol, NAD) (r_0179), EC 1.1.1.-, 1.1.1.1, 1.1.1.284
   3-methylbutanal + H+ + NADH => isoamylol + NAD  (cytoplasm)
   Genes: ADH5 or SFA1 or ADH1
   Evidence: PMID 12702265
   KEGG R05685; MetaNetX MNXR138038
   Note: MetaNetX ID curated (PR #220)

7. ethyl acetate-hydrolyzing esterase (r_0369), EC 3.1.-.-
   ethyl acetate + H2O => acetate + ethanol + H+  (cytoplasm)
   Genes: IAH1
   Evidence: PMID 10855721
   MetaNetX MNXR121010

8. isoamyl acetate-hydrolyzing esterase (r_0656), EC 3.1.-.-
   H2O + isoamyl acetate => acetate + H+ + isoamylol  (cytoplasm)
   Genes: IAH1
   Evidence: PMID 10855721
   MetaNetX MNXR95262

9. isobutyl acetate-hydrolyzing esterase (r_0657), EC 3.1.-.-
   H2O + isobutyl acetate => acetate + H+ + isobutanol  (cytoplasm)
   Genes: IAH1
   Evidence: PMID 10855721
   MetaNetX MNXR95263